miBC2022_Adlercreutzia_aquisgranensis_DSM108611-draft (thh32/MiMiC2): L-asparagine biosynthesis I
Organism: an organism or community that the file does not name
3 reactions and 3 genes.

1. L-Glutamine amidohydrolase, EC 6.3.5.5, 2.7.2.9
   H2O + L-Glutamine -> L-Glutamate + NH3  (cytosol)
   Genes: (NODE_10_length_132925_cov_366.674018_63956_67171 and NODE_10_length_132925_cov_366.674018_62672_63877) or NODE_2_length_231501_cov_405.541759_212939_214654

2. L-Aspartate:ammonia ligase (AMP-forming), EC 6.3.5.4
   ATP + NH3 + L-Aspartate -> 2 H+ + AMP + PPi + L-Asparagine  (cytosol)
   Genes: NODE_2_length_231501_cov_405.541759_212939_214654

3. L-aspartate:L-glutamine amido-ligase (AMP-forming), EC 6.3.5.4
   H2O + ATP + L-Glutamine + L-Aspartate -> 2 H+ + L-Glutamate + AMP + PPi + L-Asparagine  (cytosol)
   Genes: NODE_2_length_231501_cov_405.541759_212939_214654